blankName (saracardoso/Metabolic_Models): Glycosphingolipid metabolism
Organism: Homo sapiens
21 reactions and 78 genes.

reaction | equation | compartment | EC | gene rule | PMID
MAR00787 | glucosylceramide pool + H2O → ceramide pool + glucose | lysosome | 3.2.1.45 | GBA1 or SAPCD1 | -
MAR00794 | dehydroepiandrosterone sulfate + H2O → dehydroepiandrosterone + H+ + sulfate | cytosol | 3.1.6.2 | STS | -
MAR00797 | H2O + SM pool → ceramide pool + H+ + phosphocholine | lysosome | 3.1.4.12 | SMPD3 or SMPD2 or SMPD4 or SMPD1 or ENPP7 | - Closed in the default model.
MAR00808 | globoside + H2O → globotriaosylceramide + N-acetylgalactosamine | lysosome | 3.2.1.52 | HEXB or HEXD or HEXA | -
MAR00804 | globotriaosylceramide + H2O → galactose + LacCer pool | lysosome | 3.2.1.52 | HEXB or HEXD or HEXA | -
MAR00832 | GM1 + H2O → galactose + GM2 | lysosome | 3.2.1.23 | LCT and GLB1L and GLB1 and TMPPE | -
MAR00835 | GM2 + GM2A → GM2A-GM2 | lysosome | - | GM2A | -
MAR00836 | GM2A-GM2 + H2O → GM2A + GM3 + N-acetylgalactosamine | lysosome | 3.2.1.52 | HEXB or HEXD or HEXA | -
MAR00826 | GM3 + H2O → LacCer pool + N-acetylneuraminate | lysosome | 3.2.1.18 | NEU2 or NEU3 or NEU4 or NEU1 | -
MAR00914 | H2O + psychosine → galactose + sphingosine | lysosome | 3.2.1.46 | GALC | 8281145
MAR00919 | ceramide pool + UDP-galactose → D-galactosyl-N-acylsphingosine + H+ + UDP | cytosol | 2.4.1.45 | UGT8 | 9125199, 423891, 423891, 423891, 9125199, 9125199
MAR00924 | D-galactosyl-N-acylsphingosine + UDP-galactose → digalactosylceramide + H+ + UDP | cytosol | 2.4.1.- | GLT8D1 or B4GALT7 or PIGV or PIGB or POMGNT1 or B4GALT1 or UGGT2 or GALNTL5 or GALNT7 or B4GALT2 or A4GNT or B4GALT6 or PIGZ or GLT8D2 or B4GALT4 or GCNT7 or STT3A or UGGT1 or B4GALNT3 or PIGM or OGT or GBGT1 or B3GNT7 or B4GALT5 or B4GALT3 or B3GALT2 or B3GALNT2 or POGLUT1 or STT3B or B4GALNT2 or MGAT5B or B3GNT2 or B3GALT1 or FUT9 or POFUT3 or QTGAL or B3GNT4 or B3GNT5 or B3GNT8 or B3GNT3 or FUT7 or B4GALNT4 or B3GALT5 or B3GLCT or ALG1L1P or FUT4 or POFUT4 or B3GNT6 or GLT6D1 or MGAT4D or B3GNT9 or ALG1L2 | 7930586, 7930586, 7930586
MAR00920 | ceramide pool + UDP-galactose → D-galactosyl-N-acylsphingosine + H+ + UDP | Golgi apparatus | 2.4.1.45 | UGT8 | 9125199, 423891, 423891, 423891, 9125199, 9125199 Closed in the default model.
MAR00925 | D-galactosyl-N-acylsphingosine + UDP-galactose → digalactosylceramide + H+ + UDP | Golgi apparatus | 2.4.1.- | GLT8D1 or B4GALT7 or PIGV or PIGB or POMGNT1 or B4GALT1 or UGGT2 or GALNTL5 or GALNT7 or B4GALT2 or A4GNT or B4GALT6 or PIGZ or GLT8D2 or B4GALT4 or GCNT7 or STT3A or UGGT1 or B4GALNT3 or PIGM or OGT or GBGT1 or B3GNT7 or B4GALT5 or B4GALT3 or B3GALT2 or B3GALNT2 or POGLUT1 or STT3B or B4GALNT2 or MGAT5B or B3GNT2 or B3GALT1 or FUT9 or POFUT3 or QTGAL or B3GNT4 or B3GNT5 or B3GNT8 or B3GNT3 or FUT7 or B4GALNT4 or B3GALT5 or B3GLCT or ALG1L1P or FUT4 or POFUT4 or B3GNT6 or GLT6D1 or MGAT4D or B3GNT9 or ALG1L2 | 7930586, 7930586, 7930586 Closed in the default model.
MAR00921 | ceramide pool + UDP-galactose → D-galactosyl-N-acylsphingosine + H+ + UDP | endoplasmic reticulum | 2.4.1.45 | UGT8 | 9125199, 423891, 423891, 423891, 9125199, 9125199 Closed in the default model.
MAR00926 | glucosylceramide pool + UDP-galactose → H+ + LacCer pool + UDP | cytosol | 2.4.1.- | GLT8D1 or B4GALT7 or PIGV or PIGB or POMGNT1 or B4GALT1 or UGGT2 or GALNTL5 or GALNT7 or B4GALT2 or A4GNT or B4GALT6 or PIGZ or GLT8D2 or B4GALT4 or GCNT7 or STT3A or UGGT1 or B4GALNT3 or PIGM or OGT or GBGT1 or B3GNT7 or B4GALT5 or B4GALT3 or B3GALT2 or B3GALNT2 or POGLUT1 or STT3B or B4GALNT2 or MGAT5B or B3GNT2 or B3GALT1 or FUT9 or POFUT3 or QTGAL or B3GNT4 or B3GNT5 or B3GNT8 or B3GNT3 or FUT7 or B4GALNT4 or B3GALT5 or B3GLCT or ALG1L1P or FUT4 or POFUT4 or B3GNT6 or GLT6D1 or MGAT4D or B3GNT9 or ALG1L2 | 11172001, 11172001, 11172001 Closed in the default model.
MAR03248: N-Acylsphingosine Galactosyltransferase | UDP-galactose + ceramide pool → H+ + UDP + D-galactosyl-N-acylsphingosine | extracellular | 2.4.1.47 | - | 423891, 9125199 Closed in the default model.
MAR03249: N-Acylsphingosine Galactosyltransferase | UDP-galactose + ceramide pool → H+ + UDP + D-galactosyl-N-acylsphingosine | nucleus | 2.4.1.47 | - | 423891, 9125199 Closed in the default model.
MAR00790 | H2O + sulfatide → D-galactosyl-N-acylsphingosine + H+ + sulfate | lysosome | 3.1.6.8 | ARSD or ARSA or ARSL | - Closed in the default model.
MAR00792 | D-galactosyl-N-acylsphingosine + PAPS → H+ + PAP + sulfatide | lysosome | 2.8.2.11 | GAL3ST1 | - Closed in the default model.
MAR00793 | D-galactosyl-N-acylsphingosine + H2O → ceramide pool + glucose | lysosome | 3.2.1.46 | GALC | -